Fluorobenzoate degradation in Salmonella enterica subsp enterica serovar Newport str CVM 35185
Subsystem of AGORA2 Salmonella enterica subsp enterica serovar Newport str CVM 35185, a genome-scale metabolic model of Salmonella enterica subsp enterica serovar Newport str CVM 35185, version 2.01. It holds 3 reactions and 1 gene.

1. 3-fluorocyclohexadiene-cis,cis-1,2-diol-1-carboxylate:NAD+oxidoreductase (decarboxylating) (3FCHDCOR)
   3-Fluorocyclohexadiene-cis,cis-1,2-diol-1-carboxylate + NAD+ => 3-Fluorocatechol + CO2 + NADH  (cytosol)
   Genes: WP_001112175.1

2. 4-fluorocyclohexadiene-cis,cis-1,2-diol-1-carboxylate:NAD+oxidoreductase (decarboxylating) (4FCHDCOR)
   4-Fluorocyclohexadiene-cis,cis-1,2-diol-1-carboxylate + NAD+ <=> 4-Fluorocatechol + CO2 + NADH  (cytosol)
   Genes: WP_001112175.1

3. 5-Fluorocyclohexadiene-cis,cis-1,2-diol-1-carboxylate:NAD+oxidoreductase (decarboxylating) (5FCHDCOR)
   5-Fluorocyclohexadiene-cis,cis-1,2-diol-1-carboxylate + NAD+ <=> 4-Fluorocatechol + CO2 + NADH  (cytosol)
   Genes: WP_001112175.1